One subsystem of iTgo2020_krishnan (maureencarey/paradigm), a genome-scale metabolic model of Toxoplasma gondii ME49: 142 reactions and 4 genes.

1. T_m_to_c_C00001_m
   H2O [mitochondria] ⇌ H2O [cytosol]

2. T_m_to_c_C00002_m
   ADP [cytosol] + ATP [mitochondria] → ATP [cytosol] + ADP [mitochondria]
   Genes: TGME49_300360

3. T_m_to_c_C00007_m
   Oxygen [mitochondria] ⇌ Oxygen [cytosol]

4. T m to c C00009 m
   Orthophosphate [cytosol] + H+ [cytosol] → Orthophosphate [mitochondria] + H+ [mitochondria]
   Genes: TGME49_278990

5. T_m_to_c_C00009_m
   Orthophosphate [mitochondria] → Orthophosphate [cytosol] Closed in the default model.

6. T_m_to_c_C00011_m
   CO2 [mitochondria] ⇌ CO2 [cytosol]

7. T_m_to_c_C00013_m
   Diphosphate [mitochondria] ⇌ Diphosphate [cytosol]

8. T_m_to_c_C00014_m
   Ammonia [mitochondria] ⇌ Ammonia [cytosol]

9. T_m_to_c_C00019_m
   S-Adenosyl-L-methionine [mitochondria] ⇌ S-Adenosyl-L-methionine [cytosol]

10. T_m_to_c_C00021_m
   S-Adenosyl-L-homocysteine [mitochondria] ⇌ S-Adenosyl-L-homocysteine [cytosol]

11. T_m_to_c_C00022_m
   Pyruvate [mitochondria] ⇌ Pyruvate [cytosol]
   Genes: TGME49_204370 or TGME49_235880

12. T_m_to_c_C00025_m
   L-Glutamate [mitochondria] ⇌ L-Glutamate [cytosol]

13. T_m_to_c_C00026_m
   2-Oxoglutarate [mitochondria] ⇌ 2-Oxoglutarate [cytosol]

14. T_m_to_c_C00027_m
   Hydrogen peroxide [mitochondria] ⇌ Hydrogen peroxide [cytosol]

15. T m to c C00030
   Reduced acceptor [mitochondria] ⇌ Reduced acceptor [cytosol]

16. T_m_to_c_C00032_m
   Heme [mitochondria] ⇌ Heme [cytosol]

17. T_m_to_c_C00033_m
   Acetate [mitochondria] ⇌ Acetate [cytosol]

18. T_m_to_c_C00036_m
   Oxaloacetate [mitochondria] ⇌ Oxaloacetate [cytosol]

19. T_m_to_c_C00037_m
   Glycine [mitochondria] ⇌ Glycine [cytosol]

20. T_m_to_c_C00042_m
   Succinate [mitochondria] ⇌ Succinate [cytosol]

21. T_m_to_c_C00048_m
   Glyoxylate [mitochondria] ⇌ Glyoxylate [cytosol]

22. T_m_to_c_C00049_m
   L-Aspartate [mitochondria] ⇌ L-Aspartate [cytosol]

23. T_m_to_c_C00051_m
   Glutathione [mitochondria] ⇌ Glutathione [cytosol]

24. T_m_to_c_C00058_m
   Formate [mitochondria] ⇌ Formate [cytosol]

25. T_m_to_c_C00059_m
   Sulfate [mitochondria] ⇌ Sulfate [cytosol]

26. T_m_to_c_C00073_m
   L-Methionine [mitochondria] ⇌ L-Methionine [cytosol]

27. T_m_to_c_C00078_m
   L-Tryptophan [mitochondria] ⇌ L-Tryptophan [cytosol]

28. T_m_to_c_C00079_m
   L-Phenylalanine [mitochondria] ⇌ L-Phenylalanine [cytosol]

29. T_m_to_c_C00080_m
   H+ [mitochondria] ⇌ H+ [cytosol]

30. T_m_to_c_C00082_m
   L-Tyrosine [mitochondria] ⇌ L-Tyrosine [cytosol]

31. T_m_to_c_C00090_m
   Catechol [mitochondria] ⇌ Catechol [cytosol]

32. T_m_to_c_C00094_m
   Sulfite [mitochondria] ⇌ Sulfite [cytosol]

33. T_m_to_c_C00101_m
   Tetrahydrofolate [mitochondria] ⇌ Tetrahydrofolate [cytosol]

34. T_m_to_c_C00108_m
   Anthranilate [mitochondria] ⇌ Anthranilate [cytosol]

35. T_m_to_c_C00122_m
   Fumarate [mitochondria] ⇌ Fumarate [cytosol]

36. T_m_to_c_C00123_m
   L-Leucine [mitochondria] ⇌ L-Leucine [cytosol]

37. T_m_to_c_C00127_m
   Glutathione disulfide [mitochondria] ⇌ Glutathione disulfide [cytosol]

38. T_m_to_c_C00141_m
   3-Methyl-2-oxobutanoic acid [mitochondria] ⇌ 3-Methyl-2-oxobutanoic acid [cytosol]

39. T_m_to_c_C00143_m
   5,10-Methylenetetrahydrofolate [mitochondria] ⇌ 5,10-Methylenetetrahydrofolate [cytosol]

40. T_m_to_c_C00149_m
   (S)-Malate [mitochondria] ⇌ (S)-Malate [cytosol]

41. T_m_to_c_C04146_m
   all-trans-Octaprenyl diphosphate [mitochondria] ⇌ all-trans-Octaprenyl diphosphate [cytosol]

42. T_m_to_c_C00156_m
   4-Hydroxybenzoate [mitochondria] ⇌ 4-Hydroxybenzoate [cytosol]

43. T_m_to_c_C00158_m
   Citrate [mitochondria] ⇌ Citrate [cytosol]

44. T_m_to_c_C00163_m
   Propanoate [mitochondria] ⇌ Propanoate [cytosol]

45. T_m_to_c_C00164_m
   Acetoacetate [mitochondria] ⇌ Acetoacetate [cytosol]

46. T_m_to_c_C00183_m
   L-Valine [mitochondria] ⇌ L-Valine [cytosol]

47. T_m_to_c_C00188_m
   L-Threonine [mitochondria] ⇌ L-Threonine [cytosol]

48. T_m_to_c_C00222_m
   3-Oxopropanoate [mitochondria] ⇌ 3-Oxopropanoate [cytosol]

49. T_m_to_c_C00232_m
   Succinate semialdehyde [mitochondria] ⇌ Succinate semialdehyde [cytosol]

50. T_m_to_c_C00233_m
   4-Methyl-2-oxopentanoate [mitochondria] ⇌ 4-Methyl-2-oxopentanoate [cytosol]

51. T_m_to_c_C00255_m
   Riboflavin [mitochondria] ⇌ Riboflavin [cytosol]

52. T_m_to_c_C00256_m
   (R)-Lactate [mitochondria] ⇌ (R)-Lactate [cytosol]

53. T_m_to_c_C00258_m
   D-Glycerate [mitochondria] ⇌ D-Glycerate [cytosol]

54. T_m_to_c_C00268_m
   Dihydrobiopterin [mitochondria] ⇌ Dihydrobiopterin [cytosol]

55. T_m_to_c_C00272_m
   Tetrahydrobiopterin [mitochondria] ⇌ Tetrahydrobiopterin [cytosol]

56. T_m_to_c_C00283_m
   Hydrogen sulfide [mitochondria] ⇌ Hydrogen sulfide [cytosol]

57. T_m_to_c_C00288_m
   HCO3- [mitochondria] ⇌ HCO3- [cytosol]

58. T_m_to_c_C00295_m
   Orotate [mitochondria] ⇌ Orotate [cytosol]

59. T_m_to_c_C00311_m
   Isocitrate [mitochondria] ⇌ Isocitrate [cytosol]

60. T_m_to_c_C00322_m
   2-Oxoadipate [mitochondria] ⇌ 2-Oxoadipate [cytosol]

61. T_m_to_c_C00337_m
   (S)-Dihydroorotate [mitochondria] ⇌ (S)-Dihydroorotate [cytosol]

62. T_m_to_c_C00340_m
   Reduced rubredoxin [mitochondria] ⇌ Reduced rubredoxin [cytosol]

63. T_m_to_c_C00355_m
   3,4-Dihydroxy-L-phenylalanine [mitochondria] ⇌ 3,4-Dihydroxy-L-phenylalanine [cytosol]

64. T_m_to_c_C00390_m
   Ubiquinol [mitochondria] ⇌ Ubiquinol [cytosol]

65. T_m_to_c_C00399_m
   Ubiquinone [mitochondria] ⇌ Ubiquinone [cytosol]

66. T_m_to_c_C00407_m
   L-Isoleucine [mitochondria] ⇌ L-Isoleucine [cytosol]

67. T_m_to_c_C00417_m
   cis-Aconitate [mitochondria] ⇌ cis-Aconitate [cytosol]

68. T_m_to_c_C00423_m
   trans-Cinnamate [mitochondria] ⇌ trans-Cinnamate [cytosol]

69. T_m_to_c_C00430_m
   5-Aminolevulinate [mitochondria] ⇌ 5-Aminolevulinate [cytosol]

70. T_m_to_c_C00435_m
   Oxidized rubredoxin [mitochondria] ⇌ Oxidized rubredoxin [cytosol]

71. T_m_to_c_C00441_m
   L-Aspartate 4-semialdehyde [mitochondria] ⇌ L-Aspartate 4-semialdehyde [cytosol]

72. T_m_to_c_C00445_m
   5,10-Methenyltetrahydrofolate [mitochondria] ⇌ 5,10-Methenyltetrahydrofolate [cytosol]

73. T_m_to_c_C00490_m
   Itaconate [mitochondria] ⇌ Itaconate [cytosol]

74. T_m_to_c_C00522_m
   (R)-Pantoate [mitochondria] ⇌ (R)-Pantoate [cytosol]

75. T_m_to_c_C00530_m
   Hydroquinone [mitochondria] ⇌ Hydroquinone [cytosol]

76. T_m_to_c_C00643_m
   5-Hydroxy-L-tryptophan [mitochondria] ⇌ 5-Hydroxy-L-tryptophan [cytosol]

77. T_m_to_c_C00662_m
   Reduced adrenal ferredoxin [mitochondria] ⇌ Reduced adrenal ferredoxin [cytosol]

78. T_m_to_c_C00667_m
   Oxidized adrenal ferredoxin [mitochondria] ⇌ Oxidized adrenal ferredoxin [cytosol]

79. T_m_to_c_C00671_m
   (S)-3-Methyl-2-oxopentanoic acid [mitochondria] ⇌ (S)-3-Methyl-2-oxopentanoic acid [cytosol]

80. T_m_to_c_C00704_m
   O2.- [mitochondria] ⇌ O2.- [cytosol]

81. T_m_to_c_C00725_m
   Lipoate [mitochondria] ⇌ Lipoate [cytosol]

82. T_m_to_c_C00831_m
   Pantetheine [mitochondria] ⇌ Pantetheine [cytosol]

83. T_m_to_c_C00864_m
   Pantothenate [mitochondria] ⇌ Pantothenate [cytosol]

84. T_m_to_c_C00966_m
   2-Dehydropantoate [mitochondria] ⇌ 2-Dehydropantoate [cytosol]

85. T_m_to_c_C01013_m
   3-Hydroxypropanoate [mitochondria] ⇌ 3-Hydroxypropanoate [cytosol]

86. T_m_to_c_C01079_m
   Protoporphyrinogen IX [mitochondria] ⇌ Protoporphyrinogen IX [cytosol]

87. T_m_to_c_C01146_m
   2-Hydroxy-3-oxopropanoate [mitochondria] ⇌ 2-Hydroxy-3-oxopropanoate [cytosol]

88. T_m_to_c_C01165_m
   L-Glutamate 5-semialdehyde [mitochondria] ⇌ L-Glutamate 5-semialdehyde [cytosol]

89. T_m_to_c_C01327_m
   Hydrochloric acid [mitochondria] ⇌ Hydrochloric acid [cytosol]

90. T_m_to_c_C01407_m
   Benzene [mitochondria] ⇌ Benzene [cytosol]

91. T_m_to_c_C01455_m
   Toluene [mitochondria] ⇌ Toluene [cytosol]

92. T_m_to_c_C01967_m
   Ubiquinone-9 [mitochondria] ⇌ Ubiquinone-9 [cytosol]

93. T_m_to_c_C02090_m
   Trypanothione [mitochondria] ⇌ Trypanothione [cytosol]

94. T_m_to_c_C02191_m
   Protoporphyrin [mitochondria] ⇌ Protoporphyrin [cytosol]

95. T_m_to_c_C02225_m
   2-Methylcitrate [mitochondria] ⇌ 2-Methylcitrate [cytosol]

96. T_m_to_c_C03170_m
   Trypanothione disulfide [mitochondria] ⇌ Trypanothione disulfide [cytosol]

97. T_m_to_c_C03226_m
   3-Demethylubiquinone-9 [mitochondria] ⇌ 3-Demethylubiquinone-9 [cytosol]

98. T_m_to_c_C03263_m
   Coproporphyrinogen III [mitochondria] ⇌ Coproporphyrinogen III [cytosol]

99. T_m_to_c_C03451_m
   (R)-S-Lactoylglutathione [mitochondria] ⇌ (R)-S-Lactoylglutathione [cytosol]

100. T_m_to_c_C03479_m
   Folinic acid [mitochondria] ⇌ Folinic acid [cytosol]

101. T_m_to_c_C03885_m
   3-Nonaprenyl-4-hydroxybenzoate [mitochondria] ⇌ 3-Nonaprenyl-4-hydroxybenzoate [cytosol]

102. T_m_to_c_C03912_m
   (S)-1-Pyrroline-5-carboxylate [mitochondria] ⇌ (S)-1-Pyrroline-5-carboxylate [cytosol]

103. T_m_to_c_C04079_m
   N-((R)-Pantothenoyl)-L-cysteine [mitochondria] ⇌ N-((R)-Pantothenoyl)-L-cysteine [cytosol]

104. T_m_to_c_C04091_m
   cis-1,2-Dihydrobenzene-1,2-diol [mitochondria] ⇌ cis-1,2-Dihydrobenzene-1,2-diol [cytosol]

105. T_m_to_c_C04281_m
   L-1-Pyrroline-3-hydroxy-5-carboxylate [mitochondria] ⇌ L-1-Pyrroline-3-hydroxy-5-carboxylate [cytosol]

106. T_m_to_c_C04592_m
   Toluene-cis-dihydrodiol [mitochondria] ⇌ Toluene-cis-dihydrodiol [cytosol]

107. T_m_to_c_C05198_m
   5-Deoxyadenosine [mitochondria] ⇌ 5-Deoxyadenosine [cytosol]

108. T_m_to_c_C05200_m
   3-Hexaprenyl-4,5-dihydroxybenzoate [mitochondria] ⇌ 3-Hexaprenyl-4,5-dihydroxybenzoate [cytosol]

109. T_m_to_c_C05313_m
   3-Hexaprenyl-4-hydroxy-5-methoxybenzoate [mitochondria] ⇌ 3-Hexaprenyl-4-hydroxy-5-methoxybenzoate [cytosol]

110. T_m_to_c_C05379_m
   Oxalosuccinate [mitochondria] ⇌ Oxalosuccinate [cytosol]

111. T_m_to_c_C05629_m
   Phenylpropanoate [mitochondria] ⇌ Phenylpropanoate [cytosol]

112. T_m_to_c_C05803_m
   2-Hexaprenyl-6-methoxy-1,4-benzoquinone [mitochondria] ⇌ 2-Hexaprenyl-6-methoxy-1,4-benzoquinone [cytosol]

113. T_m_to_c_C05804_m
   2-Hexaprenyl-3-methyl-6-methoxy-1,4-benzoquinone [mitochondria] ⇌ 2-Hexaprenyl-3-methyl-6-methoxy-1,4-benzoquinone [cytosol]

114. T_m_to_c_C05805_m
   2-Hexaprenyl-3-methyl-5-hydroxy-6-methoxy-1,4-benzoquinone [mitochondria] ⇌ 2-Hexaprenyl-3-methyl-5-hydroxy-6-methoxy-1,4-benzoquinone [cytosol]

115. T_m_to_c_C05810_m
   2-Octaprenylphenol [mitochondria] ⇌ 2-Octaprenylphenol [cytosol]

116. T_m_to_c_C05811_m
   2-Octaprenyl-6-hydroxyphenol [mitochondria] ⇌ 2-Octaprenyl-6-hydroxyphenol [cytosol]

117. T_m_to_c_C05812_m
   2-Octaprenyl-6-methoxyphenol [mitochondria] ⇌ 2-Octaprenyl-6-methoxyphenol [cytosol]

118. T_m_to_c_C05815_m
   2-Octaprenyl-3-methyl-5-hydroxy-6-methoxy-1,4-benzoquinone [mitochondria] ⇌ 2-Octaprenyl-3-methyl-5-hydroxy-6-methoxy-1,4-benzoquinone [cytosol]

119. T_m_to_c_C05938_m
   L-4-Hydroxyglutamate semialdehyde [mitochondria] ⇌ L-4-Hydroxyglutamate semialdehyde [cytosol]

120. T_m_to_c_C05947_m
   L-erythro-4-Hydroxyglutamate [mitochondria] ⇌ L-erythro-4-Hydroxyglutamate [cytosol]

121. T_m_to_c_C06001_m
   (S)-3-Hydroxyisobutyrate [mitochondria] ⇌ (S)-3-Hydroxyisobutyrate [cytosol]

122. T_m_to_c_C06002_m
   (S)-Methylmalonate semialdehyde [mitochondria] ⇌ (S)-Methylmalonate semialdehyde [cytosol]

123. T_m_to_c_C06578_m
   p-Cumate [mitochondria] ⇌ p-Cumate [cytosol]

124. T_m_to_c_C06579_m
   cis-2,3-Dihydroxy-2,3-dihydro-p-cumate [mitochondria] ⇌ cis-2,3-Dihydroxy-2,3-dihydro-p-cumate [cytosol]

125. T_m_to_c_C06584_m
   4-Chlorobiphenyl [mitochondria] ⇌ 4-Chlorobiphenyl [cytosol]

126. T_m_to_c_C06585_m
   cis-2,3-Dihydro-2,3-dihydroxy-4-chlorobiphenyl [mitochondria] ⇌ cis-2,3-Dihydro-2,3-dihydroxy-4-chlorobiphenyl [cytosol]

127. T_m_to_c_C06588_m
   Biphenyl [mitochondria] ⇌ Biphenyl [cytosol]

128. T_m_to_c_C06589_m
   cis-2,3-Dihydro-2,3-dihydroxybiphenyl [mitochondria] ⇌ cis-2,3-Dihydro-2,3-dihydroxybiphenyl [cytosol]

129. T_m_to_c_C06727_m
   cis-1,2-Dihydro-3-ethylcatechol [mitochondria] ⇌ cis-1,2-Dihydro-3-ethylcatechol [cytosol]

130. T_m_to_c_C06790_m
   Trichloroethene [mitochondria] ⇌ Trichloroethene [cytosol]

131. T_m_to_c_C07111_m
   Ethylbenzene [mitochondria] ⇌ Ethylbenzene [cytosol]

132. T_m_to_c_C11588_m
   cis-3-(Carboxy-ethyl)-3,5-cyclo-hexadiene-1,2-diol [mitochondria] ⇌ cis-3-(Carboxy-ethyl)-3,5-cyclo-hexadiene-1,2-diol [cytosol]

133. T_m_to_c_C12622_m
   cis-3-(3-Carboxyethenyl)-3,5-cyclohexadiene-1,2-diol [mitochondria] ⇌ cis-3-(3-Carboxyethenyl)-3,5-cyclohexadiene-1,2-diol [cytosol]

134. T_m_to_c_C13425_m
   3-Hexaprenyl-4-hydroxybenzoate [mitochondria] ⇌ 3-Hexaprenyl-4-hydroxybenzoate [cytosol]

135. T_m_to_c_C14818_m
   Fe2+ [mitochondria] ⇌ Fe2+ [cytosol]

136. T_m_to_c_C15522_m
   4a-Hydroxytetrahydrobiopterin [mitochondria] ⇌ 4a-Hydroxytetrahydrobiopterin [cytosol]

137. T_m_to_c_C15602_m
   Quinone [mitochondria] ⇌ Quinone [cytosol]

138. T_m_to_c_C15672_m
   Heme O [mitochondria] ⇌ Heme O [cytosol]

139. T_m_to_c_C16663_m
   Tryparedoxin [mitochondria] ⇌ Tryparedoxin [cytosol]

140. T_m_to_c_C16664_m
   Tryparedoxin disulfide [mitochondria] ⇌ Tryparedoxin disulfide [cytosol]

141. T_m_to_c_C17568_m
   Ubiquinone-6 [mitochondria] ⇌ Ubiquinone-6 [cytosol]

142. T_m_to_c_C17569_m
   Ubiquinone-8 [mitochondria] ⇌ Ubiquinone-8 [cytosol]

Subsystem: Transport between m and c